# Mannose type O-glycan biosynthesis - Corynebacterium glutamicum B253
KEGG pathway cgx00515
Organism: Corynebacterium glutamicum B253 (Prokaryotes > Bacteria > Actinomycetota > Corynebacterium)
Projected from a reference pathway through KEGG orthologs, so not all of it need apply to this organism.
Class: Metabolism > Glycan biosynthesis and metabolism

## Reactions
Dolichyl phosphate D-mannose + [Protein]-L-serine => (Man)1 (Ser/Thr)1. Dolichyl phosphate D-mannose + [Protein]-L-serine <=> Dolichyl phosphate + G13027 (R07620, EC 2.4.1.109). Catalysed by dolichyl-phosphate-mannose-protein mannosyltransferase: SB89_04700.
